One subsystem of iMM904_NADcorrected_1127_FTHFLm_YPEtoh (tlawrence3/Tasmanian-Devil), a genome-scale metabolic model of Saccharomyces cerevisiae S288C: 10 reactions.

1. 6 phospho D glucono 1 5 lactone endoplasmic reticular transport via diffusion
   6 phospho D glucono 1 5 lactone [cytoplasm] <=> 6 phospho D glucono 1 5 lactone [endoplasmic_reticulum]

2. dolichol phosphate endoplasmic reticular transport via proton symport
   Dolichol_phosphate [cytoplasm] + H [cytoplasm] <=> Dolichol_phosphate [endoplasmic_reticulum] + H [endoplasmic_reticulum]

3. ergosterol endoplasmic reticular transport
   Ergosterol [endoplasmic_reticulum] <=> Ergosterol [cytoplasm]

4. Ergosta 5 6 22 24 28 tetraen 3beta ol endoplamic reticular transport
   Ergosta 5 7 22 24 28 tetraen 3beta ol [cytoplasm] <=> Ergosta 5 7 22 24 28 tetraen 3beta ol [endoplasmic_reticulum]

5. glucose 6 phosphate endoplasmic reticular transport via diffusion
   D Glucose 6 phosphate [cytoplasm] <=> D Glucose 6 phosphate [endoplasmic_reticulum]

6. H2O endoplasmic reticulum transport
   H2O [cytoplasm] <=> H2O [endoplasmic_reticulum]

7. mannan endoplasmic reticulum transport via diffusion
   Mannan [cytoplasm] <=> Mannan [endoplasmic_reticulum]

8. O2 transport endoplasmic reticulum
   O2 [cytoplasm] <=> O2 [endoplasmic_reticulum]

9. Squalene 2 3 epoxide endoplamic reticular transport
   S Squalene 2 3 epoxide [endoplasmic_reticulum] <=> S Squalene 2 3 epoxide [cytoplasm]

10. squalene endoplamic reticular transport
   Squalene [cytoplasm] <=> Squalene [endoplasmic_reticulum]

Subsystem: Transport Endoplasmic Reticular